EMBL GEMs Rhodopseudomonas palustris CGA009: Tyrosine, Tryptophan, and Phenylalanine Metabolism
Organism: Rhodopseudomonas palustris CGA009
24 reactions and 30 genes.
The model file names no subsystems; reactions are grouped by the subsystem or pathway that their identifiers have in BiGG, VMH, KEGG or MetaCyc, so a group may be only a fragment of its pathway.

reaction | equation | compartment | EC | gene rule | PMID
3-deoxy-D-arabino-heptulosonate 7-phosphate synthetase | D-Erythrose 4-phosphate + H2O + Phosphoenolpyruvate -> 2-Dehydro-3-deoxy-D-arabino-heptonate 7-phosphate + Phosphate | cytosol | 2.5.1.54 | I8G32_RS00140 or I8G32_RS10155 | -
3-dehydroquinate synthase | 2-Dehydro-3-deoxy-D-arabino-heptonate 7-phosphate -> 3-Dehydroquinate + Phosphate | cytosol | 4.2.3.4 | aroB or I8G32_RS20880 or WP_011160319.1 | -
3-dehydroquinate dehydratase, irreversible | 3-Dehydroquinate -> 3-Dehydroshikimate + H2O | cytosol | 4.2.1.10 | aroQ or I8G32_RS20880 | -
Shikimate dehydrogenase | 3-Dehydroshikimate + H+ + NADPH <-> NADP+ + Shikimate | cytosol | 1.1.1.282 | I8G32_RS20880 or I8G32_RS22300 | -
Shikimate kinase | ATP + Shikimate -> ADP + H+ + Shikimate 5-phosphate | cytosol | 2.7.1.71 | I8G32_RS02620 or I8G32_RS20880 or WP_011160319.1 | -
3-phosphoshikimate 1-carboxyvinyltransferase | Phosphoenolpyruvate + Shikimate 5-phosphate <-> 5-O-(1-Carboxyvinyl)-3-phosphoshikimate + Phosphate | cytosol | 2.5.1.19 | aroA or I8G32_RS20880 | -
Chorismate synthase | 5-O-(1-Carboxyvinyl)-3-phosphoshikimate -> Chorismate + Phosphate | cytosol | 4.2.3.5 | aroC | -
Anthranilate synthase | Chorismate + L-Glutamine -> Anthranilate + L-Glutamate + H+ + Pyruvate | cytosol | 4.1.3.27 | I8G32_RS23240 | -
Anthranilate phosphoribosyltransferase | Anthranilate + 5-Phospho-alpha-D-ribose 1-diphosphate -> Diphosphate + N-(5-Phospho-D-ribosyl)anthranilate | cytosol | 2.4.2.18 | trpD or I8G32_RS23240 | -
Phosphoribosylanthranilate isomerase (irreversible) | N-(5-Phospho-D-ribosyl)anthranilate -> 1-(2-Carboxyphenylamino)-1-deoxy-D-ribulose 5-phosphate | cytosol | 5.3.1.24 | I8G32_RS00355 | -
Indole-3-glycerol-phosphate synthase | 1-(2-Carboxyphenylamino)-1-deoxy-D-ribulose 5-phosphate + H+ -> C'-(3-Indolyl)-glycerol 3-phosphate + CO2 + H2O | cytosol | 4.1.1.48 | trpC | -
Tryptophan synthase (indoleglycerol phosphate) | C'-(3-Indolyl)-glycerol 3-phosphate + L-Serine -> Glyceraldehyde 3-phosphate + H2O + L-Tryptophan | cytosol | 4.2.1.20 | trpB and trpA | -
Tryptophanase (L-tryptophan) | H2O + L-Tryptophan <-> Indole + Ammonium + Pyruvate | cytosol | 4.1.99.1 | I8G32_RS18360 | -
Tryptophan synthase (indole) | Indole + L-Serine -> H2O + L-Tryptophan | cytosol | 4.2.1.20 | trpB or I8G32_RS08135 | -
Tryptophan synthase (indoleglycerol phosphate) | C'-(3-Indolyl)-glycerol 3-phosphate -> Glyceraldehyde 3-phosphate + Indole | cytosol | 4.2.1.20 | trpA | -
Phenylalanine transaminase | 2-Oxoglutarate + L-Phenylalanine <-> L-Glutamate + Phenylpyruvate | cytosol | 2.6.1.9 | pdxR or hisH or I8G32_RS10300 or hisC or WP_011160125.1 or I8G32_RS22330 | -
Tyrosine transaminase | 2-Oxoglutarate + L-Tyrosine <-> 3-(4-Hydroxyphenyl)pyruvate + L-Glutamate | cytosol | 2.6.1.1, 2.6.1.5, 2.6.1.57 | pdxR or hisH or I8G32_RS10300 or hisC or I8G32_RS22330 | -
Indolepyruvate ferredoxin oxidoreductase (hydroxyphenylpyvurate) | 3-(4-Hydroxyphenyl)pyruvate + CoA + Ferredoxin (oxidized form 4:2) <-> CO2 + H+ + 4 Hydroxyphenylacetyl CoA C29H42N7O18P3S + Ferredoxin (reduced form 4:2) | cytosol | - | iorA and I8G32_RS06250 | -
Indolepyruvate ferredoxin oxidoreductase (phenylpyvurate) | CoA + Phenylpyruvate + Ferredoxin (oxidized form 4:2) <-> CO2 + H+ + Phenylacetyl-CoA + Ferredoxin (reduced form 4:2) | cytosol | - | iorA and I8G32_RS06250 | -
Indolepyruvate ferredoxin oxidoreductase | CoA + Indolepyruvate + Ferredoxin (oxidized form 4:2) <-> CO2 + H+ + Ferredoxin (reduced form 4:2) + S-2-(indol-3-yl)acetyl-CoA | cytosol | - | iorA and I8G32_RS06250 | -
Chorismate mutase | Chorismate -> Prephenate | cytosol | 5.4.99.5 | I8G32_RS22920 | -
Prephenate dehydrogenase | NAD+ + Prephenate -> 3-(4-Hydroxyphenyl)pyruvate + CO2 + NADH | cytosol | 1.3.1.12 | aroA or I8G32_RS22930 | -
Prephenate dehydratase | H+ + Prephenate -> CO2 + H2O + Phenylpyruvate | cytosol | 4.2.1.91 | I8G32_RS19030 or I8G32_RS22920 | -
Indole 3 pyruvate decarboxylase | H+ + Indolepyruvate <-> CO2 + Indole 3 acetaldehyde | cytosol | 4.1.1.74 | ipdC | -

Genes: trpD, I8G32_RS23240, I8G32_RS22920, aroC, I8G32_RS00140, I8G32_RS10155, aroB, I8G32_RS20880, WP_011160319.1, aroQ, trpC, ipdC, iorA, I8G32_RS06250, pdxR, hisH, I8G32_RS10300, hisC, WP_011160125.1, I8G32_RS22330, aroA, I8G32_RS22930, I8G32_RS19030, I8G32_RS00355, I8G32_RS22300, I8G32_RS02620, I8G32_RS18360, trpB, trpA, I8G32_RS08135